Citrate cycle (TCA cycle) - Candidatus Pantoea carbekii
KEGG pathway hhs00020
Organism: Candidatus Pantoea carbekii (Prokaryotes > Bacteria > Enterobacteria > Pantoea)
The steps and any description are KEGG's general ones. This genome's genes are matched to them by orthology.
Class: Metabolism > Carbohydrate metabolism

The citrate cycle (TCA cycle, Krebs cycle) is an important aerobic pathway for the final steps of the oxidation of carbohydrates and fatty acids. The cycle starts with acetyl-CoA, the activated form of acetate, derived from glycolysis and pyruvate oxidation for carbohydrates and from beta oxidation of fatty acids. The two-carbon acetyl group in acetyl-CoA is transferred to the four-carbon compound of oxaloacetate to form the six-carbon compound of citrate. In a series of reactions two carbons in citrate are oxidized to CO2 and the reaction pathway supplies NADH for use in the oxidative phosphorylation and other metabolic processes. The pathway also supplies important precursor metabolites including 2-oxoglutarate. At the end of the cycle the remaining four-carbon part is transformed back to oxaloacetate. According to the genome sequence data, many organisms seem to lack genes for the full cycle, but contain genes for specific segments.

## Citrate cycle (TCA cycle, Krebs cycle) (module M00009, complete in this genome)
1. Acetyl-CoA + Oxaloacetate <=> Citrate. Citrate + CoA <=> Acetyl-CoA + H2O + Oxaloacetate (R00351, EC 2.3.3.1). Catalysed by citrate synthase: gltA (HHS_07570).
2. Citrate <=> Isocitrate. Citrate <=> cis-Aconitate + H2O (R01325, EC 4.2.1.3). Catalysed by aconitate hydratase: acnA (HHS_06280). Then: Isocitrate <=> cis-Aconitate + H2O (R01900, EC 4.2.1.3). Catalysed by aconitate hydratase: acnA. Alternatively: Citrate <=> Isocitrate (R01324, EC 4.2.1.3). Catalysed by aconitate hydratase: acnA.
3. Isocitrate => 2-Oxoglutarate. Isocitrate + NADP+ <=> Oxalosuccinate + NADPH + H+ (R01899, EC 1.1.1.42). Catalysed by isocitrate dehydrogenase: icd (HHS_06690). Then: Oxalosuccinate <=> 2-Oxoglutarate + CO2 (R00268, EC 1.1.1.42). Catalysed by isocitrate dehydrogenase: icd. Alternatively: Isocitrate + NADP+ <=> 2-Oxoglutarate + CO2 + NADPH + H+ (R00267, EC 1.1.1.42). Catalysed by isocitrate dehydrogenase: icd.
4. 2-Oxoglutarate + Enzyme N6-(lipoyl)lysine => [Dihydrolipoyllysine-residue succinyltransferase] S-succinyldihydrolipoyllysine. 2-Oxoglutarate + Thiamin diphosphate <=> 3-Carboxy-1-hydroxypropyl-ThPP + CO2 (R00621, EC 1.2.4.2). Catalysed by 2-oxoglutarate dehydrogenase E1 component: sucA (HHS_07520). Then: 3-Carboxy-1-hydroxypropyl-ThPP + Enzyme N6-(lipoyl)lysine <=> [Dihydrolipoyllysine-residue succinyltransferase] S-succinyldihydrolipoyllysine + Thiamin diphosphate (R03316, EC 1.2.4.2). Catalysed by 2-oxoglutarate dehydrogenase E1 component: sucA. Alternatively: 2-Oxoglutarate + Enzyme N6-(lipoyl)lysine <=> [Dihydrolipoyllysine-residue succinyltransferase] S-succinyldihydrolipoyllysine + CO2 (R01700, EC 1.2.4.2). Catalysed by 2-oxoglutarate dehydrogenase E1 component: sucA.
5. [Dihydrolipoyllysine-residue succinyltransferase] S-succinyldihydrolipoyllysine <=> Succinyl-CoA + Enzyme N6-(dihydrolipoyl)lysine. Succinyl-CoA + Enzyme N6-(dihydrolipoyl)lysine <=> CoA + [Dihydrolipoyllysine-residue succinyltransferase] S-succinyldihydrolipoyllysine (R02570, EC 2.3.1.61). Catalysed by 2-oxoglutarate dehydrogenase E2 component (dihydrolipoamide succinyltransferase): HHS_07510.
6. Enzyme N6-(dihydrolipoyl)lysine <=> Enzyme N6-(lipoyl)lysine. Enzyme N6-(dihydrolipoyl)lysine + NAD+ <=> Enzyme N6-(lipoyl)lysine + NADH + H+ (R07618, EC 1.8.1.4). Catalysed by dihydrolipoyl dehydrogenase: lpdA (HHS_04630).
7. Succinyl-CoA <=> Succinate. ATP + Succinate + CoA <=> ADP + Orthophosphate + Succinyl-CoA (R00405, EC 6.2.1.5). Catalysed by succinyl-CoA synthetase alpha subunit: sucD (HHS_07490); succinyl-CoA synthetase beta subunit: sucC (HHS_07500).
8. Succinate <=> Fumarate. Quinone + Succinate <=> Hydroquinone + Fumarate (R02164, EC 1.3.5.1). Catalysed by succinate dehydrogenase flavoprotein subunit: sdhA (HHS_07540); succinate dehydrogenase iron-sulfur subunit: sdhB (HHS_07530); succinate dehydrogenase cytochrome b subunit: sdhC (HHS_07560); succinate dehydrogenase membrane anchor subunit: sdhD (HHS_07550).
9. Fumarate <=> (S)-Malate. (S)-Malate <=> Fumarate + H2O (R01082, EC 4.2.1.2). Catalysed by fumarate hydratase, class II: fumC (HHS_06360).
10. (S)-Malate <=> Oxaloacetate. (S)-Malate + NAD+ <=> Oxaloacetate + NADH + H+ (R00342, EC 1.1.1.37). Catalysed by malate dehydrogenase: mdh (HHS_02690).

## Pyruvate oxidation, pyruvate => acetyl-CoA (module M00307, complete in this genome)
1. Pyruvate + Thiamin diphosphate => 2-(alpha-Hydroxyethyl)thiamine diphosphate. Pyruvate + Thiamin diphosphate <=> 2-(alpha-Hydroxyethyl)thiamine diphosphate + CO2 (R00014, EC 1.2.4.1). Catalysed by pyruvate dehydrogenase E1 component: aceE (HHS_04650).
2. 2-(alpha-Hydroxyethyl)thiamine diphosphate + Enzyme N6-(lipoyl)lysine <=> [Dihydrolipoyllysine-residue acetyltransferase] S-acetyldihydrolipoyllysine + Thiamin diphosphate (R03270, EC 1.2.4.1). Catalysed by pyruvate dehydrogenase E1 component: aceE.
3. [Dihydrolipoyllysine-residue acetyltransferase] S-acetyldihydrolipoyllysine <=> Acetyl-CoA + Enzyme N6-(dihydrolipoyl)lysine. Acetyl-CoA + Enzyme N6-(dihydrolipoyl)lysine <=> CoA + [Dihydrolipoyllysine-residue acetyltransferase] S-acetyldihydrolipoyllysine (R02569, EC 2.3.1.12). Catalysed by pyruvate dehydrogenase E2 component (dihydrolipoyllysine-residue acetyltransferase): aceF (HHS_04640).
Alternative to steps 1-3: Pyruvate => Acetyl-CoA. Pyruvate + CoA + NAD+ <=> Acetyl-CoA + CO2 + NADH + H+ (R00209, EC 1.2.1.104). Catalysed by pyruvate dehydrogenase E1 component: aceE; dihydrolipoyl dehydrogenase: lpdA; pyruvate dehydrogenase E2 component (dihydrolipoyllysine-residue acetyltransferase): aceF.
4. Enzyme N6-(dihydrolipoyl)lysine <=> Enzyme N6-(lipoyl)lysine. Reaction R07618 (lpdA), as in step 6 of module M00009.

## Further reactions
Oxaloacetate => Phosphoenolpyruvate. ATP + Oxaloacetate <=> ADP + Phosphoenolpyruvate + CO2 (R00341, EC 4.1.1.49). Catalysed by phosphoenolpyruvate carboxykinase (ATP): pckA (HHS_02030).

## Compounds on the reference map, across all species
Pyruvate; Acetyl-CoA; 2-Oxoglutarate; Oxaloacetate; Succinate; Thiamin diphosphate; Phosphoenolpyruvate; Succinyl-CoA; Fumarate; (S)-Malate; Citrate; Isocitrate; cis-Aconitate; 2-(alpha-Hydroxyethyl)thiamine diphosphate; Oxalosuccinate; 3-Carboxy-1-hydroxypropyl-ThPP; Enzyme N6-(lipoyl)lysine; Enzyme N6-(dihydrolipoyl)lysine; [Dihydrolipoyllysine-residue succinyltransferase] S-succinyldihydrolipoyllysine; [Dihydrolipoyllysine-residue acetyltransferase] S-acetyldihydrolipoyllysine

## Modules complete in this genome
Citrate cycle, first carbon oxidation, oxaloacetate => 2-oxoglutarate (M00010)
Citrate cycle, second carbon oxidation, 2-oxoglutarate => oxaloacetate (M00011)
Citrate cycle (TCA cycle, Krebs cycle) (M00009)
Pyruvate oxidation, pyruvate => acetyl-CoA (M00307)

## Related pathways
Glycolysis / Gluconeogenesis; Ascorbate and aldarate metabolism; Fatty acid biosynthesis; Oxidative phosphorylation; Arginine biosynthesis; Alanine, aspartate and glutamate metabolism; Valine, leucine and isoleucine degradation; Tyrosine metabolism; D-Amino acid metabolism; Glyoxylate and dicarboxylate metabolism
